Pathway: Metabolic pathways - Sphingobium sp. MI1205 (part 4 of 8)
KEGG pathway spmi01100
Organism: Sphingobium sp. MI1205 (Prokaryotes > Bacteria > Alphaproteobacteria > Sphingobium)
Genes are placed on KEGG's reference pathway by orthology. The organism may not use every step.

Tetrahydrofolate biosynthesis, GTP => THF (module M00126, partly present):
4. 2,5-Diamino-6-(5'-triphosphoryl-3',4'-trihydroxy-2'-oxopentyl)-amino-4-oxopyrimidine <=> 7,8-Dihydroneopterin 3'-triphosphate. 7,8-Dihydroneopterin 3'-triphosphate + H2O <=> 2,5-Diamino-6-(5'-triphosphoryl-3',4'-trihydroxy-2'-oxopentyl)-amino-4-oxopyrimidine (R04639, EC 3.5.4.16). Catalysed by GTP cyclohydrolase IA: K663_09885, K663_12640.
5. 7,8-Dihydroneopterin 3'-triphosphate <=> Dihydroneopterin phosphate. Reaction R04638. No gene is listed for this step.
6. Dihydroneopterin phosphate <=> 7,8-Dihydroneopterin. Reaction R04621. No gene is listed for this step.
7. 7,8-Dihydroneopterin <=> 6-(Hydroxymethyl)-7,8-dihydropterin. Reaction R03504. No gene is listed for this step.
8. 6-(Hydroxymethyl)-7,8-dihydropterin <=> 6-Hydroxymethyl-7,8-dihydropterin diphosphate. ATP + 6-(Hydroxymethyl)-7,8-dihydropterin <=> AMP + 6-Hydroxymethyl-7,8-dihydropterin diphosphate (R03503, EC 2.7.6.3). Catalysed by 2-amino-4-hydroxy-6-hydroxymethyldihydropteridine diphosphokinase: K663_07115.
9. From the product of step 7: 6-(Hydroxymethyl)-7,8-dihydropterin <=> Dihydropteroate. 6-(Hydroxymethyl)-7,8-dihydropterin + 4-Aminobenzoate <=> Dihydropteroate + H2O (R03066, EC 2.5.1.15). Catalysed by dihydropteroate synthase: K663_12285.
10. From the product of step 8: 6-Hydroxymethyl-7,8-dihydropterin diphosphate <=> Dihydropteroate. 6-Hydroxymethyl-7,8-dihydropterin diphosphate + 4-Aminobenzoate <=> Diphosphate + Dihydropteroate (R03067, EC 2.5.1.15). Catalysed by dihydropteroate synthase: K663_12285.
11. Dihydropteroate <=> Dihydrofolate. ATP + Dihydropteroate + L-Glutamate <=> ADP + Orthophosphate + Dihydrofolate (R02237, EC 6.3.2.12, 6.3.2.17). Catalysed by dihydrofolate synthase / folylpolyglutamate synthase: K663_07360.
12. Dihydrofolate <=> Tetrahydrofolate. Tetrahydrofolate + NAD+ <=> Dihydrofolate + NADH + H+ (R00936, EC 1.5.1.3). Catalysed by dihydrofolate reductase: K663_06090. Alternatively: Tetrahydrofolate + NADP+ <=> Dihydrofolate + NADPH + H+ (R00939, EC 1.5.1.3). Catalysed by dihydrofolate reductase: K663_06090.

Pentose phosphate pathway (Pentose phosphate cycle) (module M00004, partly present):
1. beta-D-Glucose 6-phosphate <=> D-Glucono-1,5-lactone 6-phosphate. Reaction R02736 (K663_09935), as in step 1 of module M00008. Alternatively: beta-D-Glucose 6-phosphate + NAD+ <=> D-Glucono-1,5-lactone 6-phosphate + NADH + H+ (R10907, EC 1.1.1.363). Catalysed by glucose-6-phosphate 1-dehydrogenase: K663_09935.
2. D-Glucono-1,5-lactone 6-phosphate <=> 6-Phospho-D-gluconate. Reaction R02035 (K663_09920), as in step 2 of module M00008.
3. 6-Phospho-D-gluconate <=> D-Ribulose 5-phosphate. Reaction R01528 or R10221. No gene is listed for this step.
4. D-Ribulose 5-phosphate <=> D-Xylulose 5-phosphate. Reaction R01529 (K663_00680), as in step 4 of module M00007.
5. From the product of step 3: D-Ribulose 5-phosphate <=> D-Ribose 5-phosphate. Reaction R01056 (K663_07175), as in step 5 of module M00007.
6. D-Ribose 5-phosphate + D-Xylulose 5-phosphate <=> Sedoheptulose 7-phosphate + D-Glyceraldehyde 3-phosphate. Reaction R01641 (K663_10985), as in step 3 of module M00007.
7. Sedoheptulose 7-phosphate + D-Glyceraldehyde 3-phosphate <=> D-Erythrose 4-phosphate + D-Fructose 6-phosphate. Reaction R08575 (K663_04535), as in step 2 of module M00007.
8. D-Erythrose 4-phosphate + D-Xylulose 5-phosphate <=> D-Fructose 6-phosphate + D-Glyceraldehyde 3-phosphate. Reaction R01067 (K663_10985), as in step 1 of module M00007.
9. D-Fructose 6-phosphate <=> alpha-D-Glucose 6-phosphate. Reaction R13199 (pgi), as in step 2 of module M00001.
10. alpha-D-Glucose 6-phosphate <=> beta-D-Glucose 6-phosphate (R02739, EC 5.3.1.9). Catalysed by glucose-6-phosphate isomerase: pgi.

Reductive citrate cycle (Arnon-Buchanan cycle) (module M00173, partly present):
1. Acetyl-CoA <=> Pyruvate. Reaction R01196 or R10866. No gene is listed for this step.
2. Pyruvate <=> Phosphoenolpyruvate. ATP + Pyruvate + H2O <=> AMP + Phosphoenolpyruvate + Orthophosphate (R00199, EC 2.7.9.2). Catalysed by pyruvate, water dikinase: K663_05090, K663_08795. Alternatively: Reaction R00206 (K663_08055), as in step 2 of module M00169.
3. Phosphoenolpyruvate <=> Oxaloacetate. Orthophosphate + Oxaloacetate <=> H2O + Phosphoenolpyruvate + CO2 (R00345, EC 4.1.1.31). Catalysed by phosphoenolpyruvate carboxylase: K663_16821.
4. Oxaloacetate <=> (S)-Malate. Reaction R00342 (K663_05330), as in step 10 of module M00009.
5. (S)-Malate <=> Fumarate. Reaction R01082 (K663_02625, fumC), as in step 9 of module M00009.
6. Fumarate <=> Succinate. Reaction R02164 (sdhA, sdhB, K663_13275, K663_13270), as in step 8 of module M00009.
7. Succinate <=> Succinyl-CoA. Reaction R00405 (K663_05335, sucC), as in step 7 of module M00009.
8. Succinyl-CoA <=> 2-Oxoglutarate. Reaction R01197. No gene is listed for this step.
9. 2-Oxoglutarate <=> Isocitrate. Reaction R00267 (K663_05390), as in step 3 of module M00009.
10. Isocitrate <=> cis-Aconitate. Reaction R01900 (K663_06000), as in step 2 of module M00009.
11. cis-Aconitate <=> Citrate. Reaction R01325 (K663_06000), as in step 2 of module M00009.
12. Citrate <=> (3S)-Citryl-CoA. Reaction R01322. No gene is listed for this step.
13. (3S)-Citryl-CoA <=> Oxaloacetate + Acetyl-CoA. Reaction R00354. No gene is listed for this step.

Heme biosynthesis, plants and bacteria, glutamate => heme (module M00121, partly present):
1. L-Glutamate <=> L-Glutamyl-tRNA(Glu). tRNA(Glu) + L-Glutamate + ATP <=> L-Glutamyl-tRNA(Glu) + Diphosphate + AMP (R05578, EC 6.1.1.17). Catalysed by glutamyl-tRNA synthetase: K663_00575, gltX (K663_10685).
2. L-Glutamyl-tRNA(Glu) <=> (S)-4-Amino-5-oxopentanoate. Reaction R04109. No gene is listed for this step.
3. (S)-4-Amino-5-oxopentanoate <=> 5-Aminolevulinate. Reaction R02272. No gene is listed for this step.
4. 5-Aminolevulinate <=> Porphobilinogen. 2 5-Aminolevulinate <=> Porphobilinogen + 2 H2O (R00036, EC 4.2.1.24). Catalysed by porphobilinogen synthase: K663_09965.
5. Porphobilinogen <=> Hydroxymethylbilane. 4 Porphobilinogen + H2O <=> Hydroxymethylbilane + 4 Ammonia (R00084, EC 2.5.1.61). Catalysed by hydroxymethylbilane synthase: hemC (K663_00595).
6. Hydroxymethylbilane <=> Uroporphyrinogen III. Hydroxymethylbilane <=> Uroporphyrinogen III + H2O (R03165, EC 4.2.1.75). Catalysed by uroporphyrinogen-III synthase: K663_00590.
7. Uroporphyrinogen III <=> Coproporphyrinogen III. Uroporphyrinogen III <=> Coproporphyrinogen III + 4 CO2 (R03197, EC 4.1.1.37). Catalysed by uroporphyrinogen decarboxylase: hemE (K663_16495).
8. Coproporphyrinogen III <=> Protoporphyrinogen IX. Coproporphyrinogen III + Oxygen <=> Protoporphyrinogen IX + 2 CO2 + 2 H2O (R03220, EC 1.3.3.3). Catalysed by coproporphyrinogen III oxidase: K663_12980. Alternatively: Coproporphyrinogen III + 2 S-Adenosyl-L-methionine <=> Protoporphyrinogen IX + 2 CO2 + 2 L-Methionine + 2 5'-Deoxyadenosine (R06895, EC 1.3.98.3). Catalysed by oxygen-independent coproporphyrinogen III oxidase: K663_16916.
9. Protoporphyrinogen IX <=> Protoporphyrin. Protoporphyrinogen IX + 3 Acceptor <=> Protoporphyrin + 3 Reduced acceptor (R12605, EC 1.3.99.-). Catalysed by protoporphyrinogen IX oxidase: K663_16490.
10. Protoporphyrin <=> Heme. Protoporphyrin + Fe2+ <=> Heme + 2 H+ (R00310, EC 4.98.1.1). Catalysed by protoporphyrin/coproporphyrin ferrochelatase: K663_03825.

Pimeloyl-ACP biosynthesis, BioC-BioH pathway, malonyl-ACP => pimeloyl-ACP (module M00572, partly present):
1. Malonyl-[acyl-carrier protein] <=> Malonyl-[acp] methyl ester. S-Adenosyl-L-methionine + Malonyl-[acyl-carrier protein] <=> S-Adenosyl-L-homocysteine + Malonyl-[acp] methyl ester (R09543, EC 2.1.1.197). Catalysed by malonyl-CoA O-methyltransferase: K663_05535.
2. Malonyl-[acp] methyl ester <=> 3-Ketoglutaryl-[acp] methyl ester. Malonyl-[acp] methyl ester + Malonyl-[acyl-carrier protein] <=> 3-Ketoglutaryl-[acp] methyl ester + CO2 + Acyl-carrier protein (R10115, EC 2.3.1.179). Catalysed by 3-oxoacyl-[acyl-carrier-protein] synthase II: K663_09990.
3. 3-Ketoglutaryl-[acp] methyl ester <=> 3-Hydroxyglutaryl-[acp] methyl ester. 3-Ketoglutaryl-[acp] methyl ester + NADPH + H+ <=> 3-Hydroxyglutaryl-[acp] methyl ester + NADP+ (R10116, EC 1.1.1.100). Catalysed by 3-oxoacyl-[acyl-carrier protein] reductase: K663_10005, K663_16020, K663_17316, K663_18126, K663_20438.
4. 3-Hydroxyglutaryl-[acp] methyl ester <=> Enoylglutaryl-[acp] methyl ester. 3-Hydroxyglutaryl-[acp] methyl ester <=> Enoylglutaryl-[acp] methyl ester + H2O (R10117, EC 4.2.1.59). Catalysed by 3-hydroxyacyl-[acyl-carrier-protein] dehydratase: K663_05460.
5. Enoylglutaryl-[acp] methyl ester <=> Glutaryl-[acp] methyl ester. Enoylglutaryl-[acp] methyl ester + NADPH + H+ <=> Glutaryl-[acp] methyl ester + NADP+ (R10118, EC 1.3.1.10). Catalysed by enoyl-[acyl-carrier protein] reductase I: K663_01335.
6. Glutaryl-[acp] methyl ester <=> 3-Ketopimeloyl-[acp] methyl ester. Glutaryl-[acp] methyl ester + Malonyl-[acyl-carrier protein] <=> 3-Ketopimeloyl-[acp] methyl ester + CO2 + Acyl-carrier protein (R10119, EC 2.3.1.179). Catalysed by 3-oxoacyl-[acyl-carrier-protein] synthase II: K663_09990.
7. 3-Ketopimeloyl-[acp] methyl ester <=> 3-Hydroxypimeloyl-[acp] methyl ester. 3-Ketopimeloyl-[acp] methyl ester + NADPH + H+ <=> 3-Hydroxypimeloyl-[acp] methyl ester + NADP+ (R10120, EC 1.1.1.100). Catalysed by 3-oxoacyl-[acyl-carrier protein] reductase: K663_10005, K663_16020, K663_17316, K663_18126, K663_20438.
8. 3-Hydroxypimeloyl-[acp] methyl ester <=> Enoylpimeloyl-[acp] methyl ester. 3-Hydroxypimeloyl-[acp] methyl ester <=> Enoylpimeloyl-[acp] methyl ester + H2O (R10121, EC 4.2.1.59). Catalysed by 3-hydroxyacyl-[acyl-carrier-protein] dehydratase: K663_05460.
9. Enoylpimeloyl-[acp] methyl ester <=> Pimeloyl-[acyl-carrier protein] methyl ester. Enoylpimeloyl-[acp] methyl ester + NADPH + H+ <=> Pimeloyl-[acyl-carrier protein] methyl ester + NADP+ (R10122, EC 1.3.1.10). Catalysed by enoyl-[acyl-carrier protein] reductase I: K663_01335.
10. Pimeloyl-[acyl-carrier protein] methyl ester <=> Pimeloyl-[acyl-carrier protein]. Reaction R09725. No gene is listed for this step.

Riboflavin biosynthesis, plants and bacteria, GTP => riboflavin/FMN/FAD (module M00125, partly present):
1. GTP <=> 2,5-Diamino-6-(5-phospho-D-ribosylamino)pyrimidin-4(3H)-one. GTP + 4 H2O <=> Formate + 2,5-Diamino-6-(5-phospho-D-ribosylamino)pyrimidin-4(3H)-one + 2 Orthophosphate (R00425, EC 3.5.4.25). Catalysed by GTP cyclohydrolase II: K663_16435; 3,4-dihydroxy 2-butanone 4-phosphate synthase / GTP cyclohydrolase II: K663_00755.
2. 2,5-Diamino-6-(5-phospho-D-ribosylamino)pyrimidin-4(3H)-one <=> 5-Amino-6-(5'-phosphoribosylamino)uracil. 2,5-Diamino-6-(5-phospho-D-ribosylamino)pyrimidin-4(3H)-one + H2O <=> 5-Amino-6-(5'-phosphoribosylamino)uracil + Ammonia (R03459, EC 3.5.4.26). Catalysed by diaminohydroxyphosphoribosylaminopyrimidine deaminase / 5-amino-6-(5-phosphoribosylamino)uracil reductase: K663_00745.
3. 5-Amino-6-(5'-phosphoribosylamino)uracil <=> 5-Amino-6-(5'-phospho-D-ribitylamino)uracil. 5-Amino-6-(5'-phospho-D-ribitylamino)uracil + NADP+ <=> 5-Amino-6-(5'-phosphoribosylamino)uracil + NADPH + H+ (R03458, EC 1.1.1.193). Catalysed by diaminohydroxyphosphoribosylaminopyrimidine deaminase / 5-amino-6-(5-phosphoribosylamino)uracil reductase: K663_00745.
4. 5-Amino-6-(5'-phospho-D-ribitylamino)uracil <=> 5-Amino-6-(1-D-ribitylamino)uracil. Reaction R07280. No gene is listed for this step.
5. New starting compound: D-Ribulose 5-phosphate <=> L-3,4-Dihydroxybutan-2-one 4-phosphate. D-Ribulose 5-phosphate <=> L-3,4-Dihydroxybutan-2-one 4-phosphate + Formate (R07281, EC 4.1.99.12). Catalysed by 3,4-dihydroxy 2-butanone 4-phosphate synthase / GTP cyclohydrolase II: K663_00755.
6. 5-Amino-6-(1-D-ribitylamino)uracil + L-3,4-Dihydroxybutan-2-one 4-phosphate <=> 6,7-Dimethyl-8-(D-ribityl)lumazine. 5-Amino-6-(1-D-ribitylamino)uracil + L-3,4-Dihydroxybutan-2-one 4-phosphate <=> 6,7-Dimethyl-8-(D-ribityl)lumazine + 2 H2O + Orthophosphate (R04457, EC 2.5.1.78). Catalysed by 6,7-dimethyl-8-ribityllumazine synthase: ribH (K663_00760).
7. 6,7-Dimethyl-8-(D-ribityl)lumazine <=> Riboflavin. 2 6,7-Dimethyl-8-(D-ribityl)lumazine <=> Riboflavin + 5-Amino-6-(1-D-ribitylamino)uracil (R00066, EC 2.5.1.9). Catalysed by riboflavin synthase: K663_00750.
8. Riboflavin <=> FMN. ATP + Riboflavin <=> ADP + FMN (R00549, EC 2.7.1.26). Catalysed by riboflavin kinase / FMN adenylyltransferase: K663_06095.
9. FMN <=> FAD. ATP + FMN <=> Diphosphate + FAD (R00161, EC 2.7.7.2). Catalysed by riboflavin kinase / FMN adenylyltransferase: K663_06095.

Leucine degradation, leucine => acetoacetate + acetyl-CoA (module M00036, partly present):
1. L-Leucine <=> 4-Methyl-2-oxopentanoate. L-Leucine + 2-Oxoglutarate <=> 4-Methyl-2-oxopentanoate + L-Glutamate (R01090, EC 2.6.1.42). Catalysed by branched-chain amino acid aminotransferase: K663_15530.
2. 4-Methyl-2-oxopentanoate + Enzyme N6-(lipoyl)lysine => [Dihydrolipoyllysine-residue (2-methylpropanoyl)transferase] S-(3-methylbutanoyl)dihydrolipoyllysine. 4-Methyl-2-oxopentanoate + Thiamin diphosphate <=> 3-Methyl-1-hydroxybutyl-ThPP + CO2 (R07601, EC 1.2.4.4). Catalysed by 2-oxoisovalerate dehydrogenase E1 component subunit alpha: K663_11035; 2-oxoisovalerate dehydrogenase E1 component subunit beta: K663_11025. Then: 3-Methyl-1-hydroxybutyl-ThPP + Enzyme N6-(lipoyl)lysine <=> [Dihydrolipoyllysine-residue (2-methylpropanoyl)transferase] S-(3-methylbutanoyl)dihydrolipoyllysine + Thiamin diphosphate (R07602, EC 1.2.4.4). Catalysed by 2-oxoisovalerate dehydrogenase E1 component subunit alpha: K663_11035; 2-oxoisovalerate dehydrogenase E1 component subunit beta: K663_11025.
3. [Dihydrolipoyllysine-residue (2-methylpropanoyl)transferase] S-(3-methylbutanoyl)dihydrolipoyllysine <=> 3-Methylbutanoyl-CoA + Enzyme N6-(dihydrolipoyl)lysine. 3-Methylbutanoyl-CoA + Enzyme N6-(dihydrolipoyl)lysine <=> CoA + [Dihydrolipoyllysine-residue (2-methylpropanoyl)transferase] S-(3-methylbutanoyl)dihydrolipoyllysine (R04097, EC 2.3.1.168). Catalysed by 2-oxoisovalerate dehydrogenase E2 component (dihydrolipoyl transacylase): K663_11020.
4. Enzyme N6-(dihydrolipoyl)lysine <=> Enzyme N6-(lipoyl)lysine. Reaction R07618 (K663_05350, K663_09825), as in step 6 of module M00009.
5. From the product of step 3: 3-Methylbutanoyl-CoA <=> 3-Methylcrotonyl-CoA. 3-Methylbutanoyl-CoA + FAD <=> 3-Methylcrotonyl-CoA + FADH2 (R04095, EC 1.3.8.4, 1.3.8.7). Catalysed by acyl-CoA dehydrogenase: K663_17271, K663_17676, K663_18166, K663_22193; isovaleryl-CoA dehydrogenase: K663_05585.
6. 3-Methylcrotonyl-CoA <=> 3-Methylglutaconyl-CoA. ATP + 3-Methylcrotonyl-CoA + HCO3- <=> ADP + Orthophosphate + 3-Methylglutaconyl-CoA (R04138, EC 6.4.1.4). Catalysed by 3-methylcrotonyl-CoA carboxylase alpha subunit: K663_05600; 3-methylcrotonyl-CoA carboxylase beta subunit: K663_05595.
7. 3-Methylglutaconyl-CoA <=> (S)-3-Hydroxy-3-methylglutaryl-CoA. Reaction R02085. No gene is listed for this step.
8. (S)-3-Hydroxy-3-methylglutaryl-CoA <=> Acetoacetate. (S)-3-Hydroxy-3-methylglutaryl-CoA <=> Acetyl-CoA + Acetoacetate (R01360, EC 4.1.3.4). Catalysed by hydroxymethylglutaryl-CoA lyase: K663_20538.

Methionine biosynthesis, aspartate => homoserine => methionine (module M00017, partly present):
1. L-Aspartate <=> 4-Phospho-L-aspartate. Reaction R00480 (K663_04125, K663_18951), as in step 1 of module M00016.
2. 4-Phospho-L-aspartate <=> L-Aspartate 4-semialdehyde. Reaction R02291 (K663_07690), as in step 2 of module M00016.
3. L-Aspartate 4-semialdehyde <=> L-Homoserine. Reaction R01773 (K663_02815), as in step 3 of module M00018. Alternatively: Reaction R01775 (K663_02815), as in step 3 of module M00018.
4. L-Homoserine <=> O-Succinyl-L-homoserine. Succinyl-CoA + L-Homoserine <=> CoA + O-Succinyl-L-homoserine (R01777, EC 2.3.1.46). Catalysed by homoserine O-acetyltransferase/O-succinyltransferase: metX (K663_00495).
5. O-Succinyl-L-homoserine <=> L-Cystathionine. Reaction R03260. No gene is listed for this step.
6. From the product of step 3: L-Homoserine <=> O-Phospho-L-homoserine. Reaction R01771 (K663_12190), as in step 4 of module M00018.
7. O-Phospho-L-homoserine <=> L-Cystathionine. Reaction R13363. No gene is listed for this step.
8. L-Cystathionine <=> L-Homocysteine. L-Cystathionine + H2O <=> L-Homocysteine + Ammonia + Pyruvate (R01286, EC 4.4.1.13). Catalysed by cysteine-S-conjugate beta-lyase: K663_01825.
9. L-Homocysteine <=> L-Methionine. 5-Methyltetrahydrofolate + L-Homocysteine <=> Tetrahydrofolate + L-Methionine (R00946, EC 2.1.1.13). Catalysed by 5-methyltetrahydrofolate--homocysteine methyltransferase: K663_13775, K663_13780.

C5 isoprenoid biosynthesis, non-mevalonate pathway (module M00096, partly present):
1. D-Glyceraldehyde 3-phosphate + Pyruvate <=> 1-Deoxy-D-xylulose 5-phosphate. Pyruvate + D-Glyceraldehyde 3-phosphate <=> 1-Deoxy-D-xylulose 5-phosphate + CO2 (R05636, EC 2.2.1.7). Catalysed by 1-deoxy-D-xylulose-5-phosphate synthase: K663_06115.
2. 1-Deoxy-D-xylulose 5-phosphate <=> 2-C-Methyl-D-erythritol 4-phosphate. 2-C-Methyl-D-erythritol 4-phosphate + NADP+ <=> 1-Deoxy-D-xylulose 5-phosphate + NADPH + H+ (R05688, EC 1.1.1.267). Catalysed by 1-deoxy-D-xylulose-5-phosphate reductoisomerase: K663_05440.
3. 2-C-Methyl-D-erythritol 4-phosphate <=> 4-(Cytidine 5'-diphospho)-2-C-methyl-D-erythritol. 2-C-Methyl-D-erythritol 4-phosphate + CTP <=> 4-(Cytidine 5'-diphospho)-2-C-methyl-D-erythritol + Diphosphate (R05633, EC 2.7.7.60). Catalysed by 2-C-methyl-D-erythritol 4-phosphate cytidylyltransferase / 2-C-methyl-D-erythritol 2,4-cyclodiphosphate synthase: ispDF (K663_07510).
4. 4-(Cytidine 5'-diphospho)-2-C-methyl-D-erythritol <=> 2-Phospho-4-(cytidine 5'-diphospho)-2-C-methyl-D-erythritol. 4-(Cytidine 5'-diphospho)-2-C-methyl-D-erythritol + ATP <=> 2-Phospho-4-(cytidine 5'-diphospho)-2-C-methyl-D-erythritol + ADP (R05634, EC 2.7.1.148). Catalysed by 4-diphosphocytidyl-2-C-methyl-D-erythritol kinase: K663_07905.
5. 2-Phospho-4-(cytidine 5'-diphospho)-2-C-methyl-D-erythritol <=> 2-C-Methyl-D-erythritol 2,4-cyclodiphosphate. 2-Phospho-4-(cytidine 5'-diphospho)-2-C-methyl-D-erythritol <=> 2-C-Methyl-D-erythritol 2,4-cyclodiphosphate + CMP (R05637, EC 4.6.1.12). Catalysed by 2-C-methyl-D-erythritol 4-phosphate cytidylyltransferase / 2-C-methyl-D-erythritol 2,4-cyclodiphosphate synthase: ispDF.
6. 2-C-Methyl-D-erythritol 2,4-cyclodiphosphate <=> 1-Hydroxy-2-methyl-2-butenyl 4-diphosphate. 2-C-Methyl-D-erythritol 2,4-cyclodiphosphate + 2 Reduced ferredoxin <=> 1-Hydroxy-2-methyl-2-butenyl 4-diphosphate + H2O + 2 Oxidized ferredoxin (R08689, EC 1.17.7.1). Catalysed by (E)-4-hydroxy-3-methylbut-2-enyl-diphosphate synthase: ispG (K663_16460). Alternatively: 1-Hydroxy-2-methyl-2-butenyl 4-diphosphate + H2O + Oxidized flavodoxin <=> 2-C-Methyl-D-erythritol 2,4-cyclodiphosphate + Reduced flavodoxin (R10859, EC 1.17.7.3). Catalysed by (E)-4-hydroxy-3-methylbut-2-enyl-diphosphate synthase: ispG.
7. 1-Hydroxy-2-methyl-2-butenyl 4-diphosphate <=> Isopentenyl diphosphate. 1-Hydroxy-2-methyl-2-butenyl 4-diphosphate + 2 Reduced ferredoxin + 2 H+ <=> Isopentenyl diphosphate + 2 Oxidized ferredoxin + H2O (R05884, EC 1.17.7.4). Catalysed by 4-hydroxy-3-methylbut-2-en-1-yl diphosphate reductase: K663_12185.
8. Isopentenyl diphosphate <=> Dimethylallyl diphosphate. Reaction R01123. No gene is listed for this step.

Ethylmalonyl pathway (module M00373, partly present):
1. Acetyl-CoA <=> Acetoacetyl-CoA. Reaction R00238 (K663_03390, K663_07735, K663_08625, K663_09900, K663_16075, K663_16786, K663_17221, K663_17266, K663_19718, K663_20508), as in step 28 of module M00087.
2. Acetoacetyl-CoA <=> (R)-3-Hydroxybutanoyl-CoA. (R)-3-Hydroxybutanoyl-CoA + NADP+ <=> Acetoacetyl-CoA + NADPH + H+ (R01977, EC 1.1.1.36). Catalysed by acetoacetyl-CoA reductase: K663_03830.
3. (R)-3-Hydroxybutanoyl-CoA <=> Crotonoyl-CoA. Reaction R03027. No gene is listed for this step.
4. Crotonoyl-CoA <=> (2S)-Ethylmalonyl-CoA. Reaction R09291. No gene is listed for this step.
5. (2S)-Ethylmalonyl-CoA <=> (2R)-Ethylmalonyl-CoA (R09979, EC 5.1.99.1). Catalysed by methylmalonyl-CoA/ethylmalonyl-CoA epimerase: K663_07765.
6. (2R)-Ethylmalonyl-CoA <=> (2S)-Methylsuccinyl-CoA. Reaction R09292. No gene is listed for this step.
7. (2S)-Methylsuccinyl-CoA <=> 2-Methylfumaryl-CoA. Reaction R09293. No gene is listed for this step.
8. 2-Methylfumaryl-CoA <=> L-erythro-3-Methylmalyl-CoA. Reaction R05076. No gene is listed for this step.
9. L-erythro-3-Methylmalyl-CoA <=> Propanoyl-CoA + Glyoxylate. Reaction R00934. No gene is listed for this step.
10. Glyoxylate <=> L-Malyl-CoA. Reaction R00473. No gene is listed for this step.
11. L-Malyl-CoA <=> (S)-Malate. Reaction R10612 (K663_04105), as in step 5 of module M00012.
12. From the product of step 9: Propanoyl-CoA <=> (S)-Methylmalonyl-CoA. Reaction R01859 (K663_07750, K663_07770), as in step 1 of module M00741.
13. (S)-Methylmalonyl-CoA <=> (R)-Methylmalonyl-CoA. Reaction R02765 (K663_07765), as in step 2 of module M00741.
14. (R)-Methylmalonyl-CoA <=> Succinyl-CoA. Reaction R00833 (K663_07760), as in step 3 of module M00741.

PreQ1 biosynthesis, GTP => 7-Aminomethyl-7-deazaguanine (module M00988, partly present):
1. GTP <=> Formamidopyrimidine nucleoside triphosphate. Reaction R00428 (K663_09885, K663_12640), as in step 1 of module M00126.
2. Formamidopyrimidine nucleoside triphosphate <=> 2,5-Diaminopyrimidine nucleoside triphosphate. Reaction R05046 (K663_09885, K663_12640), as in step 2 of module M00126.
3. 2,5-Diaminopyrimidine nucleoside triphosphate <=> 2,5-Diamino-6-(5'-triphosphoryl-3',4'-trihydroxy-2'-oxopentyl)-amino-4-oxopyrimidine. Reaction R05048 (K663_09885, K663_12640), as in step 3 of module M00126.
4. 2,5-Diamino-6-(5'-triphosphoryl-3',4'-trihydroxy-2'-oxopentyl)-amino-4-oxopyrimidine <=> 7,8-Dihydroneopterin 3'-triphosphate. Reaction R04639 (K663_09885, K663_12640), as in step 4 of module M00126.
5. 7,8-Dihydroneopterin 3'-triphosphate <=> 6-Carboxy-5,6,7,8-tetrahydropterin. Reaction R09959. No gene is listed for this step.
6. 6-Carboxy-5,6,7,8-tetrahydropterin <=> 7-Carboxy-7-carbaguanine. 6-Carboxy-5,6,7,8-tetrahydropterin <=> 7-Carboxy-7-carbaguanine + Ammonia (R10002, EC 4.3.99.3). Catalysed by 7-carboxy-7-deazaguanine synthase: K663_13010.
7. 7-Carboxy-7-carbaguanine <=> 7-Cyano-7-carbaguanine. 2 ATP + Ammonia + 7-Carboxy-7-carbaguanine <=> 2 AMP + 2 Diphosphate + 7-Cyano-7-carbaguanine (R09978, EC 6.3.4.20). Catalysed by 7-cyano-7-deazaguanine synthase: K663_13015.
8. 7-Cyano-7-carbaguanine <=> 7-Aminomethyl-7-carbaguanine. 7-Aminomethyl-7-carbaguanine + 2 NADP+ <=> 7-Cyano-7-carbaguanine + 2 NADPH + 2 H+ (R07605, EC 1.7.1.13). Catalysed by 7-cyano-7-deazaguanine reductase: K663_01840.

De novo pyrimidine biosynthesis, glutamine (+ PRPP) => UMP (module M00051, partly present):
1. L-Glutamine <=> Carbamoyl phosphate. 2 ATP + L-Glutamine + HCO3- + H2O <=> 2 ADP + Orthophosphate + L-Glutamate + Carbamoyl phosphate (R00575, EC 6.3.5.5). Catalysed by carbamoyl-phosphate synthase large subunit: carB (K663_06875), K663_14440; carbamoyl-phosphate synthase small subunit: K663_06865.
2. Carbamoyl phosphate <=> N-Carbamoyl-L-aspartate. Carbamoyl phosphate + L-Aspartate <=> Orthophosphate + N-Carbamoyl-L-aspartate (R01397, EC 2.1.3.2). Catalysed by aspartate carbamoyltransferase catalytic subunit: pyrB (K663_11835).
3. N-Carbamoyl-L-aspartate <=> (S)-Dihydroorotate. (S)-Dihydroorotate + H2O <=> N-Carbamoyl-L-aspartate (R01993, EC 3.5.2.3). Catalysed by dihydroorotase: K663_10190, K663_11840.
4. (S)-Dihydroorotate <=> Orotate. (S)-Dihydroorotate + Quinone <=> Orotate + Hydroquinone (R01868, EC 1.3.5.2). Catalysed by dihydroorotate dehydrogenase: K663_15600.
5. Orotate + 5-Phospho-alpha-D-ribose 1-diphosphate <=> Orotidine 5'-phosphate. Orotidine 5'-phosphate + Diphosphate <=> Orotate + 5-Phospho-alpha-D-ribose 1-diphosphate (R01870, EC 2.4.2.10). Catalysed by orotate phosphoribosyltransferase: pyrE (K663_01750).
6. Orotidine 5'-phosphate <=> UMP. Orotidine 5'-phosphate <=> UMP + CO2 (R00965, EC 4.1.1.23). Catalysed by orotidine-5'-phosphate decarboxylase: K663_11075.

Ubiquinone biosynthesis, prokaryotes, chorismate (+ polyprenyl-PP) => ubiquinol (module M00117, partly present):
1. Chorismate <=> 4-Hydroxybenzoate. Reaction R01302. No gene is listed for this step.
2. 4-Hydroxybenzoate + all-trans-Polyprenyl diphosphate <=> 4-Hydroxy-3-polyprenylbenzoate. all-trans-Polyprenyl diphosphate + 4-Hydroxybenzoate <=> 4-Hydroxy-3-polyprenylbenzoate + Diphosphate (R05000, EC 2.5.1.39). Catalysed by 4-hydroxybenzoate polyprenyltransferase: ubiA (K663_15780).
3. 4-Hydroxy-3-polyprenylbenzoate <=> 2-Polyprenylphenol. Reaction R04985. No gene is listed for this step.
4. 2-Polyprenylphenol <=> 2-Polyprenyl-6-hydroxyphenol. Reaction R08768. No gene is listed for this step.
5. 2-Polyprenyl-6-hydroxyphenol <=> 2-Polyprenyl-6-methoxyphenol. 2-Polyprenyl-6-hydroxyphenol + S-Adenosyl-L-methionine <=> 2-Polyprenyl-6-methoxyphenol + S-Adenosyl-L-homocysteine (R08769, EC 2.1.1.222). Catalysed by 2-polyprenyl-6-hydroxyphenyl methylase / 3-demethylubiquinone-9 3-methyltransferase: K663_04115.
6. 2-Polyprenyl-6-methoxyphenol <=> 2-Methoxy-6-all-trans-polyprenyl-1,4-benzoquinol. 2-Polyprenyl-6-methoxyphenol + Oxygen <=> 2-Methoxy-6-all-trans-polyprenyl-1,4-benzoquinol + H2O (R12658, EC 1.14.13.-). Catalysed by 2-octaprenyl-6-methoxyphenol hydroxylase: K663_15525.
7. 2-Methoxy-6-all-trans-polyprenyl-1,4-benzoquinol <=> 5-Methoxy-2-methyl-3-(all-trans-polyprenyl)benzene-1,4-diol. S-Adenosyl-L-methionine + 2-Methoxy-6-all-trans-polyprenyl-1,4-benzoquinol <=> S-Adenosyl-L-homocysteine + 5-Methoxy-2-methyl-3-(all-trans-polyprenyl)benzene-1,4-diol (R09737, EC 2.1.1.201). Catalysed by demethylmenaquinone methyltransferase / 2-methoxy-6-polyprenyl-1,4-benzoquinol methylase: K663_14325.
8. 5-Methoxy-2-methyl-3-(all-trans-polyprenyl)benzene-1,4-diol <=> 3-Demethylubiquinol. 5-Methoxy-2-methyl-3-(all-trans-polyprenyl)benzene-1,4-diol + Reduced acceptor + Oxygen <=> 3-Demethylubiquinol + Acceptor + H2O (R12067, EC 1.14.99.60). Catalysed by 3-demethoxyubiquinol 3-hydroxylase: K663_14640.
9. 3-Demethylubiquinol <=> Ubiquinol. S-Adenosyl-L-methionine + 3-Demethylubiquinol <=> S-Adenosyl-L-homocysteine + Ubiquinol (R12657, EC 2.1.1.64). Catalysed by 2-polyprenyl-6-hydroxyphenyl methylase / 3-demethylubiquinone-9 3-methyltransferase: K663_04115.

F420 biosynthesis, archaea (module M00378, partly present):
1. 5-Amino-6-(1-D-ribitylamino)uracil <=> 5-Amino-5-(4-hydroxybenzyl)-6-(D-ribitylimino)-5,6-dihydrouracil. 5-Amino-6-(1-D-ribitylamino)uracil + L-Tyrosine + S-Adenosyl-L-methionine <=> 5-Amino-5-(4-hydroxybenzyl)-6-(D-ribitylimino)-5,6-dihydrouracil + Iminoglycine + L-Methionine + 5'-Deoxyadenosine (R12161, EC 2.5.1.147). Catalysed by FO synthase: fbiC (K663_16861).
2. 5-Amino-5-(4-hydroxybenzyl)-6-(D-ribitylimino)-5,6-dihydrouracil <=> 7,8-Didemethyl-8-hydroxy-5-deazariboflavin. 5-Amino-5-(4-hydroxybenzyl)-6-(D-ribitylimino)-5,6-dihydrouracil + S-Adenosyl-L-methionine <=> 7,8-Didemethyl-8-hydroxy-5-deazariboflavin + Ammonia + L-Methionine + 5'-Deoxyadenosine (R12162, EC 4.3.1.32). Catalysed by FO synthase: fbiC.
3. New starting compound: (2S)-2-Phospholactate <=> (2S)-Lactyl-2-diphospho-5'-guanosine. (2S)-2-Phospholactate + GTP <=> (2S)-Lactyl-2-diphospho-5'-guanosine + Diphosphate (R09397, EC 2.7.7.68). Catalysed by 2-phospho-L-lactate/phosphoenolpyruvate guanylyltransferase: K663_16410.
4. (2S)-Lactyl-2-diphospho-5'-guanosine + 7,8-Didemethyl-8-hydroxy-5-deazariboflavin <=> Coenzyme F420-0. 7,8-Didemethyl-8-hydroxy-5-deazariboflavin + (2S)-Lactyl-2-diphospho-5'-guanosine <=> Coenzyme F420-0 + GMP (R09398, EC 2.7.8.28). Catalysed by LPPG:FO 2-phospho-L-lactate transferase: K663_16405.
5. Coenzyme F420-0 <=> Coenzyme F420-1. Coenzyme F420-0 + GTP + L-Glutamate <=> Coenzyme F420-1 + GDP + Orthophosphate (R09399, EC 6.3.2.31). Catalysed by coenzyme F420-0:L-glutamate ligase / coenzyme F420-1:gamma-L-glutamate ligase: K663_16400.
6. Coenzyme F420-1 <=> Coenzyme F420. Coenzyme F420-1 + GTP + L-Glutamate <=> Coenzyme F420 + GDP + Orthophosphate (R09400, EC 6.3.2.34). Catalysed by coenzyme F420-0:L-glutamate ligase / coenzyme F420-1:gamma-L-glutamate ligase: K663_16400.

Thiamine biosynthesis, prokaryotes, AIR (+ DXP/tyrosine) => TMP/TPP (module M00127, partly present):
1. Sulfur-carrier protein <=> Adenylyl-[sulfur-carrier protein]. Reaction R07459. No gene is listed for this step.
2. Adenylyl-[sulfur-carrier protein] <=> Thiocarboxy-[sulfur-carrier protein]. Reaction R07461. No gene is listed for this step.
3. New starting compound: L-Tyrosine <=> Iminoglycine. Reaction R10246. No gene is listed for this step.
4. 1-Deoxy-D-xylulose 5-phosphate + Iminoglycine + Thiocarboxy-[sulfur-carrier protein] <=> 2-[(2R,5Z)-2-Carboxy-4-methylthiazol-5(2H)-ylidene]ethyl phosphate. 1-Deoxy-D-xylulose 5-phosphate + Iminoglycine + Thiocarboxy-[sulfur-carrier protein] <=> 2-[(2R,5Z)-2-Carboxy-4-methylthiazol-5(2H)-ylidene]ethyl phosphate + Sulfur-carrier protein + 2 H2O (R10247, EC 2.8.1.10). Catalysed by thiazole synthase: K663_14105.
5. 2-[(2R,5Z)-2-Carboxy-4-methylthiazol-5(2H)-ylidene]ethyl phosphate <=> 2-(2-Carboxy-4-methylthiazol-5-yl)ethyl phosphate. Reaction R09977. No gene is listed for this step.
6. New starting compound: Aminoimidazole ribotide <=> 4-Amino-2-methyl-5-(phosphooxymethyl)pyrimidine. Aminoimidazole ribotide + S-Adenosyl-L-methionine <=> 4-Amino-2-methyl-5-(phosphooxymethyl)pyrimidine + 5'-Deoxyadenosine + L-Methionine + Formate + CO (R03472, EC 4.1.99.17). Catalysed by phosphomethylpyrimidine synthase: K663_15450.
7. 4-Amino-2-methyl-5-(phosphooxymethyl)pyrimidine <=> 4-Amino-5-hydroxymethyl-2-methylpyrimidine diphosphate. ATP + 4-Amino-2-methyl-5-(phosphooxymethyl)pyrimidine <=> ADP + 4-Amino-5-hydroxymethyl-2-methylpyrimidine diphosphate (R04509, EC 2.7.4.7). Catalysed by hydroxymethylpyrimidine/phosphomethylpyrimidine kinase: K663_12325.
